One subsystem of model_alt (HerbertYao/algal-pcFBA), a genome-scale metabolic model of Chlamydomonas reinhardtii: 19 reactions and 31 genes.

1. alanine aminotransferase
   2-Oxoglutarate + L-Alanine + 4.2735 enzyme_ALAAT ⇌ L-Glutamate + Pyruvate + 4.2735 enzyme_ALAAT_rev  (cytosol)
   Genes: Cre10.g451950.t1.2 [Cre10.g451950] or Cre06.g284700.t1.2 [Cre06.g284700]

2. carbonic anhydrase, EC 4.2.1.1
   H+ + Bicarbonate + 4.2735 enzyme_HCO3E ⇌ CO2 + H2O + 4.2735 enzyme_HCO3E_rev  (cytosol)
   Genes: Cre13.g607350.t1.2 [Cre13.g607350] or Cre04.g223050.t1.2 [Cre04.g223050] or Cre04.g223100.t1.2 [Cre04.g223100] or Cre09.g405750.t1.1 [Cre09.g405750]

3. carbonate dehydratase (HCO3 equilibration reaction), irreversible, mitochondrial, EC 4.2.1.1
   H+ [mitochondria] + Bicarbonate [mitochondria] + 4.2735 enzyme_HCO3Em [cytosol] ⇌ CO2 [mitochondria] + H2O [mitochondria] + 4.2735 enzyme_HCO3Em_rev [cytosol]
   Genes: Cre09.g415850.t1.2 [Cre09.g415850] or Cre12.g516450.t1.2 [Cre12.g516450] or Cre05.g248400.t1.2 [Cre05.g248400] or Cre05.g248450.t1.2 [Cre05.g248450]

4. aspartate aminotransferase, mitochondrial
   2-Oxoglutarate [mitochondria] + L-Aspartate [mitochondria] + 4.2735 enzyme_ASPATm [cytosol] ⇌ L-Glutamate [mitochondria] + Oxaloacetate [mitochondria] + 4.2735 enzyme_ASPATm_rev [cytosol]
   Genes: Cre02.g097900.t1.2 [Cre02.g097900] or Cre09.g387726.t1.1 [Cre09.g387726] or Cre06.g257950.t1.2 [Cre06.g257950] or Cre02.g147302.t1.1 [Cre02.g147302]

5. malate dehydrogenase, mitochondrial, EC 1.1.1.299, 1.1.1.37
   H+ [mitochondria] + NADH [mitochondria] + Oxaloacetate [mitochondria] + 4.2735 enzyme_MDHm [cytosol] ⇌ L-Malate [mitochondria] + NAD+ [mitochondria] + 4.2735 enzyme_MDHm_rev [cytosol]
   Genes: Cre02.g145800.t1.2 [Cre02.g145800]

6. malate dehydrogenase (decarboxylating)
   L-Malate [mitochondria] + NAD+ [mitochondria] + 4.2735 enzyme_MDHCm [cytosol] → CO2 [mitochondria] + NADH [mitochondria] + Pyruvate [mitochondria] + 4.2735 enzyme_MDHCm_rev [cytosol]
   Genes: Cre06.g268750.t1.2 [Cre06.g268750]

7. phosphoenolpyruvate carboxykinase, mitochondria, EC 4.1.1.49
   ATP [mitochondria] + Oxaloacetate [mitochondria] + 4.2735 enzyme_PPCKm [cytosol] → ADP [mitochondria] + CO2 [mitochondria] + Phosphoenolpyruvate [mitochondria] + 4.2735 enzyme_PPCKm_rev [cytosol]
   Genes: Cre02.g141400.t1.2 [Cre02.g141400]

8. pyruvate kinase, mitochondrial, EC 2.7.1.40
   ADP [mitochondria] + H+ [mitochondria] + Phosphoenolpyruvate [mitochondria] + 4.2735 enzyme_PYKm [cytosol] → ATP [mitochondria] + Pyruvate [mitochondria] + 4.2735 enzyme_PYKm_rev [cytosol]
   Genes: Cre12.g533550.t1.1 [Cre12.g533550] or Cre10.g426292.t1.1 [Cre10.g426292] or Cre05.g234700.t1.1 [Cre05.g234700] or Cre03.g144847.t1.1 [Cre03.g144847] or Cre02.g147900.t1.1 [Cre02.g147900]

9. phosphoglycerate kinase, flagellar, EC 2.7.2.3
   3-Phospho-D-glyceroyl phosphate + ADP ⇌ 3-Phospho-D-glycerate + ATP  (flagellum)

10. phosphoglycerate kinase, EC 2.7.2.3
   3-Phospho-D-glycerate + ATP + 4.2735 enzyme_PGK ⇌ 3-Phospho-D-glyceroyl phosphate + ADP + 4.2735 enzyme_PGK_rev  (cytosol)
   Genes: Cre07.g354250.t1.2 [Cre07.g354250]

11. glyceraldehyde-3-phosphate dehydrogenase (NADP+) (phosphorylating)
   3-Phospho-D-glyceroyl phosphate + H+ + NADPH + 4.2735 enzyme_GAPDH_nadp ⇌ D-glyceraldehyde 3-phosphate + NADP+ + Phosphate + 4.2735 enzyme_GAPDH_nadp_rev  (cytosol)
   Genes: Cre12.g556600.t1.2 [Cre12.g556600]

12. phosphoglycerate kinase, mitochondrial, EC 2.7.2.3
   3-Phospho-D-glyceroyl phosphate + ADP ⇌ 3-Phospho-D-glycerate + ATP  (mitochondria)

13. pyruvate kinase, flagellar, EC 2.7.1.40
   ADP [flagellum] + H+ [flagellum] + Phosphoenolpyruvate [flagellum] + 4.2735 enzyme_PYKf [cytosol] → ATP [flagellum] + Pyruvate [flagellum] + 4.2735 enzyme_PYKf_rev [cytosol]
   Genes: Cre12.g533550.t1.1 [Cre12.g533550] or Cre10.g426292.t1.1 [Cre10.g426292] or Cre05.g234700.t1.1 [Cre05.g234700] or Cre03.g144847.t1.1 [Cre03.g144847] or Cre02.g147900.t1.1 [Cre02.g147900]

14. D-Ribulose-5-Phosphate 3-Epimerase, EC 5.1.3.1
   D-Ribulose 5-phosphate + 4.2735 enzyme_RPE ⇌ D-Xylulose 5-phosphate + 4.2735 enzyme_RPE_rev  (cytosol)
   Genes: Cre02.g116450.t1.2 [Cre02.g116450]

15. malate dehydrogenase, flagellar, EC 1.1.1.299, 1.1.1.37
   H+ [flagellum] + NADH [flagellum] + Oxaloacetate [flagellum] + 4.2735 enzyme_MDHf [cytosol] ⇌ L-Malate [flagellum] + NAD+ [flagellum] + 4.2735 enzyme_MDHf_rev [cytosol]
   Genes: Cre12.g483950.t1.2 [Cre12.g483950]

16. malate dehydrogenase (NAD)
   H+ [glyoxysome] + NADH [glyoxysome] + Oxaloacetate [glyoxysome] + 4.2735 enzyme_MDHx [cytosol] ⇌ L-Malate [glyoxysome] + NAD+ [glyoxysome] + 4.2735 enzyme_MDHx_rev [cytosol]
   Genes: Cre10.g423250.t1.2 [Cre10.g423250]

17. phosphoenolpyruvate carboxylase, EC 4.1.1.31
   CO2 + H2O + Phosphoenolpyruvate + 4.2735 enzyme_PPC → H+ + Oxaloacetate + Phosphate + 4.2735 enzyme_PPC_rev  (cytosol)
   Genes: Cre11.g476325.t1.1 [Cre11.g476325] or Cre03.g171950.t1.1 [Cre03.g171950] or Cre16.g673852.t1.1 [Cre16.g673852]

18. phosphoenolpyruvate carboxykinase, EC 4.1.1.49
   ATP + Oxaloacetate + 4.2735 enzyme_PPCK → ADP + CO2 + Phosphoenolpyruvate + 4.2735 enzyme_PPCK_rev  (cytosol)
   Genes: Cre02.g141400.t1.2 [Cre02.g141400]

19. pyruvate kinase, EC 2.7.1.40
   ADP + H+ + Phosphoenolpyruvate + 4.2735 enzyme_PYK → ATP + Pyruvate + 4.2735 enzyme_PYK_rev  (cytosol)
   Genes: Cre12.g533550.t1.1 [Cre12.g533550] or Cre06.g280950.t1.2 [Cre06.g280950] or Cre10.g426292.t1.1 [Cre10.g426292] or Cre05.g234700.t1.1 [Cre05.g234700] or Cre03.g144847.t1.1 [Cre03.g144847] or Cre02.g147900.t1.1 [Cre02.g147900]

Subsystem: Carbon fixation